One subsystem of EcuniculiEC2 (maureencarey/paradigm), a genome-scale metabolic model of an organism or community that the file does not name: 34 reactions and 23 genes.
The model file names no subsystems; reactions are grouped by the subsystem or pathway that their identifiers have in BiGG, VMH, KEGG or MetaCyc, so a group may be only a fragment of its pathway.

1. Erythrose 4-phosphate dehydrogenase, EC 1.2.1.72
   D-Erythrose 4-phosphate + H2O + NAD+ -> 4-Phospho-D-erythronate + 2 H+ + NADH  (cytosol)
   Genes: AEWQ_070760-t26_1-p1

2. Glutamyl-tRNA synthetase, EC 6.1.1.24, 6.1.1.17
   ATP + L-Glutamate + TRNA (Glu) -> AMP + L-Glutamyl-tRNA(Glu) + Diphosphate  (cytosol)
   Genes: AEWQ_021160-t26_1-p1

3. Glutathione oxidoreductase, EC 1.8.1.7
   Oxidized glutathione + H+ + NADPH -> 2 Reduced glutathione + NADP+  (cytosol)
   Genes: AEWQ_051390-t26_1-p1

4. Molybdopterin synthase sulfurylase
   ATP + H+ + MoaD Protein with carboxylate -> MoaD Protein with bound AMP + Diphosphate  (cytosol)
   Genes: AEWQ_021290-t26_1-p1 or AEWQ_031220-t26_1-p1

5. MoaD sulfuration (nadh, assumed)
   IscS with bound sulfur + MoaD Protein with bound AMP + NADH -> AMP + IscS sulfur acceptor protein + MoaD Protein with thiocarboxylate + NAD+  (cytosol)
   Genes: AEWQ_111770-t26_1-p1

6. ISC Cysteine desulfuration
   L-Cysteine + IscS sulfur acceptor protein -> L-Alanine + IscS with bound sulfur  (cytosol)
   Genes: AEWQ_111770-t26_1-p1

7. 8-amino-7-oxononanoate synthase, EC 2.3.1.47
   L-Alanine + Pimeloyl-[acyl-carrier protein] -> 8-Amino-7-oxononanoate + Acyl carrier protein + CO2  (cytosol)
   Genes: AEWQ_050710-t26_1-p1

8. 8-amino-7-oxononanoate synthase, EC 2.3.1.47
   L-Alanine + H+ + Pimeloyl-CoA -> 8-Amino-7-oxononanoate + CO2 + CoA  (cytosol)
   Genes: AEWQ_050710-t26_1-p1

9. Alanine transaminase
   L-Alanine + Pyridoxal 5'-phosphate -> Pyridoxamine 5'-phosphate + Pyruvate  (cytosol)
   Genes: AEWQ_011250-t26_1-p1

10. 1-deoxy-D-xylulose 5-phosphate synthase, EC 2.2.1.7
   Glyceraldehyde 3-phosphate + H+ + Pyruvate -> CO2 + 1-deoxy-D-xylulose 5-phosphate  (cytosol)
   Genes: AEWQ_041110-t26_1-p1

11. Thiazole phosphate synthesis
   ATP + L-Cysteine + 1-deoxy-D-xylulose 5-phosphate + L-Tyrosine -> 4-Hydroxy-benzyl alcohol + 4-Methyl-5-(2-phosphoethyl)-thiazole + L-Alanine + AMP + CO2 + H2O + H+ + Diphosphate  (cytosol)
   Genes: AEWQ_030850-t26_1-p1 or AEWQ_111770-t26_1-p1

12. Thiazole phosphate synthesis
   ATP + Dehydroglycine + 1-deoxy-D-xylulose 5-phosphate + H+ + IscS with bound sulfur + NADPH -> 4-Methyl-5-(2-phosphoethyl)-thiazole + AMP + CO2 + 2 H2O + IscS sulfur acceptor protein + NADP+ + Diphosphate  (cytosol)
   Genes: AEWQ_111770-t26_1-p1

13. ISC [2Fe-2S] Synthesis
   FADH2 + 2 Fe2+ + 2 IscS with bound sulfur + IscU scaffold protein -> FAD + 6 H+ + 2 IscS sulfur acceptor protein + IscU with bound [2Fe-2S] cluster  (cytosol)
   Genes: (AEWQ_010300-t26_1-p1 and AEWQ_111770-t26_1-p1) or AEWQ_010300-t26_1-p1 or AEWQ_111770-t26_1-p1

14. ISC [2Fe-2S] Synthesis II
   FADH2 + 2 Fe2+ + 2 IscS with bound sulfur + IscU with bound [2Fe-2S] cluster -> FAD + 6 H+ + 2 IscS sulfur acceptor protein + IscU with two bound [2Fe-2S] clusters  (cytosol)
   Genes: (AEWQ_010300-t26_1-p1 and AEWQ_111770-t26_1-p1) or AEWQ_010300-t26_1-p1 or AEWQ_111770-t26_1-p1

15. ISC [4Fe-4S] Reduction
   FADH2 + 2 H+ + IscU with two bound [2Fe-2S] clusters -> FAD + IscU with bound [4Fe-4S] cluster  (cytosol)
   Genes: AEWQ_010300-t26_1-p1

16. ISC [4Fe-4S] Transfer
   4 H+ + IscU with bound [4Fe-4S] cluster -> [4Fe-4S] iron-sulfur cluster + IscU scaffold protein  (cytosol)
   Genes: AEWQ_010300-t26_1-p1

17. ISC [2Fe-2S] regeneration
   [2Fe-1S] desulfurated iron-sulfur cluster + IscS with bound sulfur + IscU scaffold protein -> 4 H+ + IscS sulfur acceptor protein + IscU with bound [2Fe-2S] cluster  (cytosol)
   Genes: (AEWQ_010300-t26_1-p1 and AEWQ_111770-t26_1-p1) or AEWQ_010300-t26_1-p1 or AEWQ_111770-t26_1-p1

18. ISC [2Fe-2S] Transfer
   4 H+ + IscU with bound [2Fe-2S] cluster -> [2Fe-2S] iron-sulfur cluster + IscU scaffold protein  (cytosol)
   Genes: AEWQ_010300-t26_1-p1

19. NAD kinase, EC 2.7.1.23
   ATP + NAD+ -> ADP + H+ + NADP+  (cytosol)
   Genes: AEWQ_071030-t26_1-p1

20. Pantothenate synthase, EC 6.3.2.1
   Beta-Alanine + ATP + (R)-Pantoate -> AMP + H+ + (R)-Pantothenate + Diphosphate  (cytosol)
   Genes: AEWQ_031200-t26_1-p1

21. Flavin reductase, EC 1.5.1.41, 1.5.1.30
   H+ + NADPH + Riboflavin -> NADP+ + Reduced riboflavin  (cytosol)
   Genes: AEWQ_050170-t26_1-p1

22. FMN reductase, EC 1.5.1.39, 1.5.1.-, 1.5.1.38
   FMN + H+ + NADPH -> Reduced FMN + NADP+  (cytosol)
   Genes: AEWQ_050170-t26_1-p1

23. Isopentenyl-diphosphate D-isomerase, EC 5.3.3.2
   Isopentenyl diphosphate -> Dimethylallyl diphosphate  (cytosol)
   Genes: AEWQ_020150-t26_1-p1

24. Dimethylallyltranstransferase, EC 2.5.1.1
   Dimethylallyl diphosphate + Isopentenyl diphosphate -> Geranyl diphosphate + Diphosphate  (cytosol)
   Genes: AEWQ_111810-t26_1-p1

25. Geranyltranstransferase, EC 2.5.1.10
   Geranyl diphosphate + Isopentenyl diphosphate -> Farnesyl diphosphate + Diphosphate  (cytosol)
   Genes: AEWQ_091930-t26_1-p1 or AEWQ_111810-t26_1-p1

26. Undecaprenyl diphosphate synthase, EC 2.5.1.31
   Farnesyl diphosphate + 8 Isopentenyl diphosphate -> 8 Diphosphate + Undecaprenyl diphosphate  (cytosol)
   Genes: AEWQ_091930-t26_1-p1

27. D-alanine transaminase
   D-Alanine + Pyridoxal 5'-phosphate -> Pyridoxamine 5'-phosphate + Pyruvate  (cytosol)
   Genes: AEWQ_011250-t26_1-p1

28. Dihydrofolate reductase, EC 1.5.1.3
   7,8-Dihydrofolate + H+ + NADPH -> NADP+ + 5,6,7,8-Tetrahydrofolate  (cytosol)
   Genes: AEWQ_080030-t26_1-p1 or AEWQ_080040-t26_1-p1

29. FAD reductase, EC 1.5.1.45, 1.5.1.30
   FAD + H+ + NADPH -> FADH2 + NADP+  (cytosol)
   Genes: AEWQ_050170-t26_1-p1

30. Gamma-glutamylcysteine synthetase, EC 6.3.2.2
   ATP + L-Cysteine + L-Glutamate -> ADP + Gamma-L-Glutamyl-L-cysteine + H+ + Phosphate  (cytosol)
   Genes: AEWQ_051240-t26_1-p1

31. S-adenosylmethione:2-demthylmenaquinole methyltransferase (menaquinone 8), EC 2.1.1.163
   2-Demethylmenaquinol 8 + S-Adenosyl-L-methionine -> S-Adenosyl-L-homocysteine + H+ + Menaquinol 8  (cytosol)
   Genes: AEWQ_091530-t26_1-p1

32. Dihydroneopterin triphosphate pyrophosphatase, EC 3.6.1.67
   2-Amino-4-hydroxy-6-(erythro-1,2,3-trihydroxypropyl)dihydropteridine triphosphate + H2O -> Dihydroneopterin monophosphate + H+ + Diphosphate  (cytosol)
   Genes: AEWQ_071110-t26_1-p1

33. Dihydroneopterin monophosphate dephosphorylase, EC 3.6.1.-
   Dihydroneopterin monophosphate + H2O -> Dihydroneopterin + Phosphate  (cytosol)
   Genes: AEWQ_071110-t26_1-p1

34. NAD diphosphatase, EC 3.6.1.22, 3.6.1.9
   H2O + NAD+ -> AMP + 2 H+ + NMN  (cytosol)
   Genes: AEWQ_051540-t26_1-p1

Subsystem: Cofactor and Prosthetic Group Biosynthesis